Taurine and hypotaurine metabolism - Pseudomonas aeruginosa M18
KEGG pathway paf00430
Organism: Pseudomonas aeruginosa M18 (Prokaryotes > Bacteria > other Gammaproteobacteria > Pseudomonas)
The steps and any description are KEGG's general ones. This genome's genes are matched to them by orthology.
Class: Metabolism > Metabolism of other amino acids

[Phosphate acetyltransferase-acetate kinase pathway, acetyl-CoA => acetate (module M00579, complete in this genome)]
(1) Acetyl-CoA <=> Acetyl phosphate. Acetyl-CoA + Orthophosphate <=> CoA + Acetyl phosphate (R00230, EC 2.3.1.8). Catalysed by phosphate acetyltransferase: pta (PAM18_4206).
(2) Acetyl phosphate <=> Acetate. ATP + Acetate <=> ADP + Acetyl phosphate (R00315, EC 2.7.2.1). Catalysed by acetate kinase: ackA (PAM18_4205).

[Further reactions]
- L-Glutamate => 2-Oxoglutarate. L-Glutamate + NAD+ + H2O <=> 2-Oxoglutarate + Ammonia + NADH + H+ (R00243, EC 1.4.1.2). Catalysed by glutamate dehydrogenase: gdhB (PAM18_1895).
- Taurine => 5-L-Glutamyl-taurine. (5-L-Glutamyl)-peptide + Taurine <=> Peptide + 5-L-Glutamyl-taurine (R01687, EC 2.3.2.2). Catalysed by gamma-glutamyltranspeptidase / glutathione hydrolase: PAM18_0164, PAM18_0359, ggt (PAM18_3564).
- Taurine => Aminoacetaldehyde + Sulfite. Taurine + 2-Oxoglutarate + Oxygen <=> Sulfite + Aminoacetaldehyde + Succinate + CO2 (R05320, EC 1.14.11.17). Catalysed by taurine dioxygenase: tauD (PAM18_1005).

[Modules complete in this genome]
- Phosphate acetyltransferase-acetate kinase pathway, acetyl-CoA => acetate (M00579)
